Transport, Outer Membrane in Mycobacterium rhodesiae JS60
Subsystem of EMBL GEMs Mycobacterium rhodesiae JS60, a genome-scale metabolic model of Mycobacterium rhodesiae JS60. It holds 5 reactions and 1 gene.
The model file names no subsystems; reactions are grouped by the subsystem or pathway that their identifiers have in BiGG, VMH, KEGG or MetaCyc, so a group may be only a fragment of its pathway.

1. 3OXOADPt LPAREN ex RPAREN
   3-Oxoadipate [extracellular space] <=> 3-Oxoadipate [periplasm]

2. Hexadecanoate transport via facilitated irreversible diffusion (extracellular to periplasm)
   Hexadecanoate (n-C16:0) [extracellular space] => Hexadecanoate (n-C16:0) [periplasm]

3. 4-hydroxyphenylacetate transport via diffusion (extracellular to periplasm)
   4-Hydroxyphenylacetate [extracellular space] <=> 4-Hydroxyphenylacetate [periplasm]
   Genes: WP_005146563.1

4. Protoheme transport irreversible out via diffusion (periplasm to extracellular)
   Protoheme [periplasm] => Protoheme [extracellular space]

5. Vanillate transport via diffusion  extracellular to periplasm
   Vanillate [extracellular space] <=> Vanillate [periplasm]